A KEGG organism pathway
Organism: Paracoccus denitrificans (Prokaryotes > Bacteria > Alphaproteobacteria > Paracoccus)
Genes are placed on KEGG's reference pathway by orthology. The organism may not use every step.

[Reaction sequence 1]
Step 1: ADP => dADP. dADP + Thioredoxin disulfide + H2O <=> Thioredoxin + ADP (R02017, EC 1.17.4.1). Catalysed by ribonucleoside-diphosphate reductase alpha chain: Pden_0951, Pden_1384, Pden_4377; ribonucleoside-diphosphate reductase beta chain: Pden_4378.
Step 2: dADP <=> dATP. ATP + dADP <=> ADP + dATP (R01137, EC 2.7.4.6). Catalysed by nucleoside-diphosphate kinase: Pden_1746.
Step 3: New starting compound: GDP => dGDP. dGDP + Thioredoxin disulfide + H2O <=> GDP + Thioredoxin (R02019, EC 1.17.4.1). Catalysed by ribonucleoside-diphosphate reductase alpha chain: Pden_0951, Pden_1384, Pden_4377; ribonucleoside-diphosphate reductase beta chain: Pden_4378.
Step 4: dGDP <=> dGTP. ATP + dGDP <=> ADP + dGTP (R01857, EC 2.7.4.6). Catalysed by nucleoside-diphosphate kinase: Pden_1746.
Step 5: New starting compound: CDP => dCDP. dCDP + Thioredoxin disulfide + H2O <=> Thioredoxin + CDP (R02024, EC 1.17.4.1). Catalysed by ribonucleoside-diphosphate reductase alpha chain: Pden_0951, Pden_1384, Pden_4377; ribonucleoside-diphosphate reductase beta chain: Pden_4378.
Step 6: dCDP <=> dCTP. ATP + dCDP <=> ADP + dCTP (R02326, EC 2.7.4.6). Catalysed by nucleoside-diphosphate kinase: Pden_1746.
Step 7: New starting compound: UDP <=> dUDP. dUDP + Thioredoxin disulfide + H2O <=> Thioredoxin + UDP (R02018, EC 1.17.4.1). Catalysed by ribonucleoside-diphosphate reductase alpha chain: Pden_0951, Pden_1384, Pden_4377; ribonucleoside-diphosphate reductase beta chain: Pden_4378.
Step 8: dUDP <=> dUTP. ATP + dUDP <=> ADP + dUTP (R02331, EC 2.7.4.6). Catalysed by nucleoside-diphosphate kinase: Pden_1746.

[Reaction sequence 2]
Step 1: UDP <=> dUDP. Reaction R02018 (Pden_0951, Pden_1384, Pden_4377, Pden_4378), as in step 7 of reaction sequence 1.
Step 2: dUDP <=> dUTP. Reaction R02331 (Pden_1746), as in step 8 of reaction sequence 1.
Step 3: dUTP => dUMP. dUTP + H2O <=> dUMP + Diphosphate (R02100, EC 3.6.1.23). Catalysed by dUTP diphosphatase: Pden_1946.
Step 4: dUMP => dTMP. 5,10-Methylenetetrahydrofolate + dUMP + NADPH + H+ <=> Tetrahydrofolate + dTMP + NADP+ (R06613, EC 2.1.1.148). Catalysed by thymidylate synthase (FAD): Pden_0934.
Step 5: dTMP => dTDP. ATP + dTMP <=> ADP + dTDP (R02094, EC 2.7.4.9). Catalysed by dTMP kinase: Pden_2144.
Step 6: dTDP <=> dTTP. ATP + dTDP <=> ADP + dTTP (R02093, EC 2.7.4.6). Catalysed by nucleoside-diphosphate kinase: Pden_1746.

[Reaction sequence 3]
Step 1: IMP => Xanthosine 5'-phosphate. IMP + NAD+ + H2O <=> Xanthosine 5'-phosphate + NADH + H+ (R01130, EC 1.1.1.205). Catalysed by IMP dehydrogenase: Pden_0592.
Step 2: Xanthosine 5'-phosphate => GMP. ATP + Xanthosine 5'-phosphate + Ammonia <=> AMP + Diphosphate + GMP (R01230, EC 6.3.5.2). Catalysed by GMP synthase (glutamine-hydrolysing): Pden_1435, Pden_3696. Alternatively: ATP + Xanthosine 5'-phosphate + L-Glutamine + H2O <=> AMP + Diphosphate + GMP + L-Glutamate (R01231, EC 6.3.5.2). Catalysed by GMP synthase (glutamine-hydrolysing): Pden_1435, Pden_3696.
Step 3: GMP <=> GDP. ATP + GMP <=> ADP + GDP (R00332, EC 2.7.4.8). Catalysed by guanylate kinase: Pden_3936.
Step 4: GDP <=> GTP. ATP + GDP <=> ADP + GTP (R00330, EC 2.7.4.6). Catalysed by nucleoside-diphosphate kinase: Pden_1746.

[Reaction sequence 4]
Step 1: UMP <=> UDP. ATP + UMP <=> ADP + UDP (R00158, EC 2.7.4.22). Catalysed by uridylate kinase: Pden_3993.
Step 2: UDP <=> UTP. ATP + UDP <=> ADP + UTP (R00156, EC 2.7.4.6). Catalysed by nucleoside-diphosphate kinase: Pden_1746.
Step 3: UTP => CTP. ATP + UTP + Ammonia <=> ADP + Orthophosphate + CTP (R00571, EC 6.3.4.2). Catalysed by CTP synthase: Pden_3711. Alternatively: ATP + UTP + L-Glutamine + H2O <=> ADP + Orthophosphate + CTP + L-Glutamate (R00573, EC 6.3.4.2). Catalysed by CTP synthase: Pden_3711.
Step 4: CTP <=> CDP. ATP + CDP <=> ADP + CTP (R00570, EC 2.7.4.6). Catalysed by nucleoside-diphosphate kinase: Pden_1746.

[Reaction sequence 5 (genes listed for only part of it)]
Step 1: AMP => IMP. Reaction R00181. No gene is listed for this step.
Step 2: IMP => Inosine. IMP + H2O <=> Inosine + Orthophosphate (R01126, EC 3.1.3.5). Catalysed by 5'/3'-nucleotidase: Pden_2731; 5'-nucleotidase / UDP-sugar diphosphatase: Pden_2882.
Step 3: From the substrate of step 1: AMP => Adenosine. AMP + H2O <=> Adenosine + Orthophosphate (R00183, EC 3.1.3.5). Catalysed by 5'/3'-nucleotidase: Pden_2731; 5'-nucleotidase / UDP-sugar diphosphatase: Pden_2882.
Step 4: Adenosine => Inosine. Adenosine + H2O <=> Inosine + Ammonia (R01560, EC 3.5.4.4). Catalysed by adenosine deaminase: Pden_2220; purine-nucleoside/S-methyl-5'-thioadenosine phosphorylase / adenosine deaminase: Pden_2211.
Step 5: Inosine <=> Hypoxanthine. Inosine + Orthophosphate <=> Hypoxanthine + alpha-D-Ribose 1-phosphate (R01863, EC 2.4.2.1). Catalysed by purine-nucleoside phosphorylase: Pden_0524; purine-nucleoside/S-methyl-5'-thioadenosine phosphorylase / adenosine deaminase: Pden_2211.
Step 6: Hypoxanthine => Xanthine. Hypoxanthine + NAD+ + H2O <=> Xanthine + NADH + H+ (R01768, EC 1.17.1.4). Catalysed by xanthine dehydrogenase small subunit: Pden_4257; xanthine dehydrogenase large subunit: Pden_4258.
Step 7: Xanthine => Urate. Xanthine + NAD+ + H2O <=> Urate + NADH + H+ (R02103, EC 1.17.1.4). Catalysed by xanthine dehydrogenase small subunit: Pden_4257; xanthine dehydrogenase large subunit: Pden_4258.

[Reaction sequence 6]
Step 1: IMP => N6-(1,2-Dicarboxyethyl)-AMP. GTP + IMP + L-Aspartate <=> GDP + Orthophosphate + N6-(1,2-Dicarboxyethyl)-AMP (R01135, EC 6.3.4.4). Catalysed by adenylosuccinate synthase: Pden_0603.
Step 2: N6-(1,2-Dicarboxyethyl)-AMP => AMP. N6-(1,2-Dicarboxyethyl)-AMP <=> Fumarate + AMP (R01083, EC 4.3.2.2). Catalysed by adenylosuccinate lyase: Pden_4463.
Step 3: AMP <=> ADP. ATP + AMP <=> 2 ADP (R00127, EC 2.7.4.3). Catalysed by adenylate kinase: Pden_0781.
Step 4: ADP <=> ATP. ATP + NDP <=> ADP + Nucleoside triphosphate (R00331, EC 2.7.4.6). Catalysed by nucleoside-diphosphate kinase: Pden_1746.

[Reaction sequence 7]
Step 1: GMP => Guanosine. GMP + H2O <=> Guanosine + Orthophosphate (R01227, EC 3.1.3.5). Catalysed by 5'/3'-nucleotidase: Pden_2731; 5'-nucleotidase / UDP-sugar diphosphatase: Pden_2882.
Step 2: Guanosine <=> Guanine. Guanosine + Orthophosphate <=> Guanine + alpha-D-Ribose 1-phosphate (R02147, EC 2.4.2.1). Catalysed by purine-nucleoside phosphorylase: Pden_0524; purine-nucleoside/S-methyl-5'-thioadenosine phosphorylase / adenosine deaminase: Pden_2211.
Step 3: Guanine => Xanthine. Guanine + H2O <=> Xanthine + Ammonia (R01676, EC 3.5.4.3). Catalysed by guanine deaminase: Pden_4251, Pden_4260.
Step 4: Xanthine => Urate. Reaction R02103 (Pden_4257, Pden_4258), as in step 7 of reaction sequence 5.

[Further reactions]
- AMP => Adenine. AMP + H2O <=> Adenine + D-Ribose 5-phosphate (R00182, EC 3.2.2.4). Catalysed by AMP nucleosidase: Pden_0404.
- Adenine <=> AMP. AMP + Diphosphate <=> Adenine + 5-Phospho-alpha-D-ribose 1-diphosphate (R00190, EC 2.4.2.7). Catalysed by adenine phosphoribosyltransferase: Pden_3620.
- Adenine => Hypoxanthine. Adenine + H2O <=> Hypoxanthine + Ammonia (R01244, EC 3.5.4.2). Catalysed by adenine deaminase: Pden_2836.
- dGTP => Deoxyguanosine. dGTP + H2O <=> Deoxyguanosine + Triphosphate (R01856, EC 3.1.5.1). Catalysed by dGTPase: Pden_0927.
- dGMP => Deoxyguanosine. dGMP + H2O <=> Deoxyguanosine + Orthophosphate (R01968, EC 3.1.3.5, 3.1.3.89). Catalysed by 5'/3'-nucleotidase: Pden_2731; 5'-nucleotidase: Pden_2783; 5'-nucleotidase / UDP-sugar diphosphatase: Pden_2882.
- Deoxyguanosine <=> Guanine. Deoxyguanosine + Orthophosphate <=> Guanine + 2-Deoxy-D-ribose 1-phosphate (R01969, EC 2.4.2.1). Catalysed by purine-nucleoside phosphorylase: Pden_0524.
- Guanine => GMP. GMP + Diphosphate <=> Guanine + 5-Phospho-alpha-D-ribose 1-diphosphate (R01229, EC 2.4.2.22). Catalysed by xanthine phosphoribosyltransferase: Pden_0855.
- dGMP <=> dGDP. ATP + dGMP <=> ADP + dGDP (R02090, EC 2.7.4.8). Catalysed by guanylate kinase: Pden_3936.
- Uracil => UMP. UMP + Diphosphate <=> Uracil + 5-Phospho-alpha-D-ribose 1-diphosphate (R00966, EC 2.4.2.9). Catalysed by uracil phosphoribosyltransferase: Pden_2219.
- UMP => Uridine. UMP + H2O <=> Uridine + Orthophosphate (R00963, EC 3.1.3.5). Catalysed by 5'/3'-nucleotidase: Pden_2731; 5'-nucleotidase / UDP-sugar diphosphatase: Pden_2882.
- CMP => Cytidine. CMP + H2O <=> Cytidine + Orthophosphate (R00511, EC 3.1.3.5). Catalysed by 5'/3'-nucleotidase: Pden_2731; 5'-nucleotidase / UDP-sugar diphosphatase: Pden_2882.
- CMP <=> CDP. ATP + CMP <=> ADP + CDP (R00512, EC 2.7.4.25). Catalysed by CMP/dCMP kinase: Pden_3784.
- Cytidine => Uridine. Cytidine + H2O <=> Uridine + Ammonia (R01878, EC 3.5.4.5). Catalysed by cytidine deaminase: Pden_2223.
- dUMP => dUDP. ATP + dUMP <=> ADP + dUDP (R02098, EC 2.7.4.9). Catalysed by dTMP kinase: Pden_2144.
- dUMP => Deoxyuridine. dUMP + H2O <=> Deoxyuridine + Orthophosphate (R02102, EC 3.1.3.5, 3.1.3.89). Catalysed by 5'/3'-nucleotidase: Pden_2731; 5'-nucleotidase: Pden_2783; 5'-nucleotidase / UDP-sugar diphosphatase: Pden_2882.
- Deoxyuridine => dUMP. ATP + Deoxyuridine <=> ADP + dUMP (R02099, EC 2.7.1.21). Catalysed by thymidine kinase: Pden_1744.
- dCMP => Deoxycytidine. dCMP + H2O <=> Deoxycytidine + Orthophosphate (R01664, EC 3.1.3.5, 3.1.3.89). Catalysed by 5'/3'-nucleotidase: Pden_2731; 5'-nucleotidase: Pden_2783; 5'-nucleotidase / UDP-sugar diphosphatase: Pden_2882.
- dCMP <=> dCDP. ATP + dCMP <=> ADP + dCDP (R01665, EC 2.7.4.25). Catalysed by CMP/dCMP kinase: Pden_3784.
- Deoxycytidine => Deoxyuridine. Deoxycytidine + H2O <=> Deoxyuridine + Ammonia (R02485, EC 3.5.4.5). Catalysed by cytidine deaminase: Pden_2223.
- dCTP => dUTP. dCTP + H2O <=> dUTP + Ammonia (R02325, EC 3.5.4.13). Catalysed by dCTP deaminase: Pden_1865.
- dTMP => Thymidine. dTMP + H2O <=> Thymidine + Orthophosphate (R01569, EC 3.1.3.5, 3.1.3.89). Catalysed by 5'/3'-nucleotidase: Pden_2731; 5'-nucleotidase: Pden_2783; 5'-nucleotidase / UDP-sugar diphosphatase: Pden_2882.
- Thymidine => dTMP. ATP + Thymidine <=> ADP + dTMP (R01567, EC 2.7.1.21). Catalysed by thymidine kinase: Pden_1744.
- Thymidine <=> Thymine. Thymidine + Orthophosphate <=> Thymine + 2-Deoxy-D-ribose 1-phosphate (R01570, EC 2.4.2.4). Catalysed by thymidine phosphorylase: Pden_2222.
- dTTP => dTMP. dTTP + H2O <=> dTMP + Diphosphate (R11323, EC 3.6.1.9, 3.6.1.-). Catalysed by nucleoside triphosphate diphosphatase: Pden_1418; nucleoside triphosphate pyrophosphatase: Pden_1791.
- Adenosine <=> Adenine. Adenosine + Orthophosphate <=> Adenine + alpha-D-Ribose 1-phosphate (R01561, EC 2.4.2.1). Catalysed by purine-nucleoside phosphorylase: Pden_0524; purine-nucleoside/S-methyl-5'-thioadenosine phosphorylase / adenosine deaminase: Pden_2211.
- Xanthine => Xanthosine 5'-phosphate. Xanthosine 5'-phosphate + Diphosphate <=> Xanthine + 5-Phospho-alpha-D-ribose 1-diphosphate (R02142, EC 2.4.2.22). Catalysed by xanthine phosphoribosyltransferase: Pden_0855.
- Xanthosine 5'-phosphate => Xanthosine. Xanthosine 5'-phosphate + H2O <=> Xanthosine + Orthophosphate (R02719, EC 3.1.3.5). Catalysed by 5'/3'-nucleotidase: Pden_2731; 5'-nucleotidase / UDP-sugar diphosphatase: Pden_2882.
- Xanthosine <=> Xanthine. Xanthosine + Orthophosphate <=> Xanthine + alpha-D-Ribose 1-phosphate (R02297, EC 2.4.2.1). Catalysed by purine-nucleoside phosphorylase: Pden_0524.
- ATP => AMP. ATP + H2O <=> AMP + Diphosphate (R00087, EC 3.6.1.9). Catalysed by nucleoside triphosphate diphosphatase: Pden_1418.
- ATP => dATP. ATP + Formate <=> dATP + CO2 + H2O (R11634, EC 1.1.98.6). Catalysed by ribonucleoside-triphosphate reductase (formate): Pden_2989.
- GTP => GMP. GTP + H2O <=> GMP + Diphosphate (R00426, EC 3.6.1.9). Catalysed by nucleoside triphosphate diphosphatase: Pden_1418.
- GTP => dGTP. GTP + Formate <=> dGTP + CO2 + H2O (R11633, EC 1.1.98.6). Catalysed by ribonucleoside-triphosphate reductase (formate): Pden_2989.
- UTP => UMP. UTP + H2O <=> UMP + Diphosphate (R00662, EC 3.6.1.9, 3.6.1.-). Catalysed by nucleoside triphosphate diphosphatase: Pden_1418; nucleoside triphosphate pyrophosphatase: Pden_1791.
- UTP => dUTP. UTP + Formate <=> dUTP + CO2 + H2O (R11635, EC 1.1.98.6). Catalysed by ribonucleoside-triphosphate reductase (formate): Pden_2989.
- CTP => CMP. CTP + H2O <=> CMP + Diphosphate (R00515, EC 3.6.1.9, 3.6.1.-). Catalysed by nucleoside triphosphate diphosphatase: Pden_1418; nucleoside triphosphate pyrophosphatase: Pden_1791.
- CTP => dCTP. CTP + Formate <=> dCTP + CO2 + H2O (R11636, EC 1.1.98.6). Catalysed by ribonucleoside-triphosphate reductase (formate): Pden_2989.
- XTP => Xanthosine 5'-phosphate. XTP + H2O <=> Xanthosine 5'-phosphate + Diphosphate (R02720, EC 3.6.1.66). Catalysed by XTP/dITP diphosphohydrolase: Pden_0011.
- dIDP <=> dITP. ATP + dIDP <=> ADP + dITP (R03530, EC 2.7.4.6). Catalysed by nucleoside-diphosphate kinase: Pden_1746.
- dITP => 2'-Deoxyinosine 5'-phosphate. dITP + H2O <=> 2'-Deoxyinosine 5'-phosphate + Diphosphate (R03531, EC 3.6.1.66). Catalysed by XTP/dITP diphosphohydrolase: Pden_0011.
- 2'-Deoxyinosine 5'-phosphate => Deoxyinosine. 2'-Deoxyinosine 5'-phosphate + H2O <=> Deoxyinosine + Orthophosphate (R12958, EC 3.1.3.5, 3.1.3.89). Catalysed by 5'/3'-nucleotidase: Pden_2731; 5'-nucleotidase: Pden_2783; 5'-nucleotidase / UDP-sugar diphosphatase: Pden_2882.
- Deoxyinosine <=> Hypoxanthine. Deoxyinosine + Orthophosphate <=> Hypoxanthine + 2-Deoxy-D-ribose 1-phosphate (R02748, EC 2.4.2.1). Catalysed by purine-nucleoside phosphorylase: Pden_0524.
- IDP <=> ITP. ATP + IDP <=> ADP + ITP (R00722, EC 2.7.4.6). Catalysed by nucleoside-diphosphate kinase: Pden_1746.
- dAMP <=> dADP. ATP + dAMP <=> ADP + dADP (R01547, EC 2.7.4.3). Catalysed by adenylate kinase: Pden_0781.
- dAMP => Deoxyadenosine. dAMP + H2O <=> Deoxyadenosine + Orthophosphate (R02088, EC 3.1.3.5, 3.1.3.89). Catalysed by 5'/3'-nucleotidase: Pden_2731; 5'-nucleotidase: Pden_2783; 5'-nucleotidase / UDP-sugar diphosphatase: Pden_2882.
- Deoxyadenosine => Deoxyinosine. Deoxyadenosine + H2O <=> Deoxyinosine + Ammonia (R02556, EC 3.5.4.4). Catalysed by adenosine deaminase: Pden_2220.
- Deoxyadenosine <=> Adenine. Deoxyadenosine + Orthophosphate <=> Adenine + 2-Deoxy-D-ribose 1-phosphate (R02557, EC 2.4.2.1). Catalysed by purine-nucleoside phosphorylase: Pden_0524.

The pathway described above: Nucleotide metabolism - Paracoccus denitrificans
KEGG pathway pde01232
Class: Pathway map

[Modules complete in this genome]
- Adenine ribonucleotide biosynthesis, IMP => ADP,ATP (M00049)
- Guanine ribonucleotide biosynthesis, IMP => GDP,GTP (M00050)
- Pyrimidine ribonucleotide biosynthesis, UMP => UDP/UTP,CDP/CTP (M00052)
- Deoxyribonucleotide biosynthesis, ADP/GDP/CDP/UDP => dATP/dGTP/dCTP/dUTP (M00053)
- Pyrimidine deoxyribonucleotide biosynthesis, UDP => dTTP (M00938)
- Guanine ribonucleotide degradation, GMP => Urate (M00959)
- Adenine ribonucleotide degradation, AMP => Urate (M00958)
